Pathway: Microbial metabolism in diverse environments - Pseudoalteromonas marina (part 1 of 2)
KEGG pathway pmaa01120
Organism: Pseudoalteromonas marina (Prokaryotes > Bacteria > other Gammaproteobacteria > Pseudoalteromonas)
Genes are placed on KEGG's reference pathway by orthology. The organism may not use every step.
Class: Pathway map

[Pentose phosphate pathway (Pentose phosphate cycle) (module M00004, complete in this genome)]
1. beta-D-Glucose 6-phosphate <=> D-Glucono-1,5-lactone 6-phosphate. beta-D-Glucose 6-phosphate + NADP+ <=> D-Glucono-1,5-lactone 6-phosphate + NADPH + H+ (R02736, EC 1.1.1.363, 1.1.1.49). Catalysed by glucose-6-phosphate 1-dehydrogenase: zwf (CPA52_10110). Alternatively: beta-D-Glucose 6-phosphate + NAD+ <=> D-Glucono-1,5-lactone 6-phosphate + NADH + H+ (R10907, EC 1.1.1.363). Catalysed by glucose-6-phosphate 1-dehydrogenase: zwf.
2. D-Glucono-1,5-lactone 6-phosphate <=> 6-Phospho-D-gluconate. D-Glucono-1,5-lactone 6-phosphate + H2O <=> 6-Phospho-D-gluconate (R02035, EC 3.1.1.31). Catalysed by 6-phosphogluconolactonase: pgl (CPA52_10105).
3. 6-Phospho-D-gluconate <=> D-Ribulose 5-phosphate. 6-Phospho-D-gluconate + NADP+ <=> D-Ribulose 5-phosphate + CO2 + NADPH + H+ (R01528, EC 1.1.1.44). Catalysed by 6-phosphogluconate dehydrogenase: CPA52_07550. Alternatively: 6-Phospho-D-gluconate + NAD+ <=> D-Ribulose 5-phosphate + CO2 + NADH + H+ (R10221, EC 1.1.1.343). Catalysed by 6-phosphogluconate dehydrogenase: CPA52_07550.
4. D-Ribulose 5-phosphate <=> D-Xylulose 5-phosphate (R01529, EC 5.1.3.1). Catalysed by ribulose-phosphate 3-epimerase: CPA52_14305.
5. From the product of step 3: D-Ribulose 5-phosphate <=> D-Ribose 5-phosphate. D-Ribose 5-phosphate <=> D-Ribulose 5-phosphate (R01056, EC 5.3.1.6). Catalysed by ribose 5-phosphate isomerase A: CPA52_12380.
6. D-Ribose 5-phosphate + D-Xylulose 5-phosphate <=> Sedoheptulose 7-phosphate + D-Glyceraldehyde 3-phosphate. Sedoheptulose 7-phosphate + D-Glyceraldehyde 3-phosphate <=> D-Ribose 5-phosphate + D-Xylulose 5-phosphate (R01641, EC 2.2.1.1). Catalysed by transketolase: tkt (CPA52_12360).
7. Sedoheptulose 7-phosphate + D-Glyceraldehyde 3-phosphate <=> D-Erythrose 4-phosphate + D-Fructose 6-phosphate (R08575, EC 2.2.1.2). Catalysed by transaldolase: tal (CPA52_02680).
8. D-Erythrose 4-phosphate + D-Xylulose 5-phosphate <=> D-Fructose 6-phosphate + D-Glyceraldehyde 3-phosphate. D-Fructose 6-phosphate + D-Glyceraldehyde 3-phosphate <=> D-Erythrose 4-phosphate + D-Xylulose 5-phosphate (R01067, EC 2.2.1.1). Catalysed by transketolase: tkt.
9. D-Fructose 6-phosphate <=> alpha-D-Glucose 6-phosphate. alpha-D-Glucose 6-phosphate <=> D-Fructose 6-phosphate (R13199, EC 5.3.1.9). Catalysed by glucose-6-phosphate isomerase: CPA52_10115.
10. alpha-D-Glucose 6-phosphate <=> beta-D-Glucose 6-phosphate (R02739, EC 5.1.3.15, 5.3.1.9). Catalysed by glucose-6-phosphate 1-epimerase: CPA52_00335; glucose-6-phosphate isomerase: CPA52_10115.

[Methylcitrate cycle (module M00982, complete in this genome)]
1. Oxaloacetate + Propanoyl-CoA <=> 2-Methylcitrate. 2-Methylcitrate + CoA <=> Propanoyl-CoA + Oxaloacetate + H2O (R00931, EC 2.3.3.5). Catalysed by 2-methylcitrate synthase: CPA52_09505.
2. 2-Methylcitrate <=> 2-Methyl-trans-aconitate. 2-Methylcitrate <=> 2-Methyl-trans-aconitate + H2O (R11263, EC 4.2.1.117). Catalysed by 2-methylcitrate dehydratase (2-methyl-trans-aconitate forming): acnD (CPA52_09500).
3. 2-Methyl-trans-aconitate <=> (Z)-But-2-ene-1,2,3-tricarboxylate (R11264, EC 5.3.3.-). Catalysed by 2-methylaconitate isomerase: prpF (CPA52_09495).
4. (Z)-But-2-ene-1,2,3-tricarboxylate <=> (2S,3R)-3-Hydroxybutane-1,2,3-tricarboxylate. (2S,3R)-3-Hydroxybutane-1,2,3-tricarboxylate <=> (Z)-But-2-ene-1,2,3-tricarboxylate + H2O (R04425, EC 4.2.1.99). Catalysed by aconitate hydratase 2 / 2-methylisocitrate dehydratase: acnB (CPA52_01080); aconitate hydratase A / 2-methylisocitrate dehydratase: acnA (CPA52_00940).
5. (2S,3R)-3-Hydroxybutane-1,2,3-tricarboxylate <=> Succinate. (2S,3R)-3-Hydroxybutane-1,2,3-tricarboxylate <=> Pyruvate + Succinate (R00409, EC 4.1.3.30). Catalysed by methylisocitrate lyase: CPA52_09510.
6. Succinate <=> Fumarate. Quinone + Succinate <=> Hydroquinone + Fumarate (R02164, EC 1.3.5.1). Catalysed by succinate dehydrogenase flavoprotein subunit: CPA52_08710; succinate dehydrogenase iron-sulfur subunit: sdhB (CPA52_08705); succinate dehydrogenase cytochrome b subunit: sdhC (CPA52_08720); succinate dehydrogenase membrane anchor subunit: sdhD (CPA52_08715).
7. Fumarate <=> (S)-Malate. (S)-Malate <=> Fumarate + H2O (R01082, EC 4.2.1.2). Catalysed by fumarate hydratase, class I: CPA52_09980; fumarate hydratase, class II: aspA (CPA52_15780).
8. (S)-Malate <=> Oxaloacetate. (S)-Malate + NAD+ <=> Oxaloacetate + NADH + H+ (R00342, EC 1.1.1.37). Catalysed by malate dehydrogenase: CPA52_02125.

[Entner-Doudoroff pathway, glucose-6P => glyceraldehyde-3P + pyruvate (module M00008, complete in this genome)]
1. beta-D-Glucose 6-phosphate <=> D-Glucono-1,5-lactone 6-phosphate. Reaction R02736 (zwf), as in step 1 of module M00004.
2. D-Glucono-1,5-lactone 6-phosphate <=> 6-Phospho-D-gluconate. Reaction R02035 (pgl), as in step 2 of module M00004.
3. 6-Phospho-D-gluconate <=> 2-Dehydro-3-deoxy-6-phospho-D-gluconate. 6-Phospho-D-gluconate <=> 2-Dehydro-3-deoxy-6-phospho-D-gluconate + H2O (R02036, EC 4.2.1.12). Catalysed by phosphogluconate dehydratase: CPA52_07335.
4. 2-Dehydro-3-deoxy-6-phospho-D-gluconate <=> D-Glyceraldehyde 3-phosphate + Pyruvate (R05605, EC 4.1.2.14). Catalysed by 2-dehydro-3-deoxyphosphogluconate aldolase / (4S)-4-hydroxy-2-oxoglutarate aldolase: CPA52_07095, CPA52_07340, CPA52_10480.

[Assimilatory sulfate reduction, sulfate => H2S (module M00176, complete in this genome)]
1. Sulfate <=> Adenylyl sulfate. ATP + Sulfate <=> Diphosphate + Adenylyl sulfate (R00529, EC 2.7.7.4). Catalysed by sulfate adenylyltransferase subunit 1: CPA52_01295, CPA52_13950; sulfate adenylyltransferase subunit 2: CPA52_01300, CPA52_13960.
2. Adenylyl sulfate <=> 3'-Phosphoadenylyl sulfate. ATP + Adenylyl sulfate <=> ADP + 3'-Phosphoadenylyl sulfate (R00509, EC 2.7.1.25). Catalysed by adenylylsulfate kinase: cysC (CPA52_01285), cysC (CPA52_13875).
3. 3'-Phosphoadenylyl sulfate <=> Sulfite. Thioredoxin + 3'-Phosphoadenylyl sulfate <=> Thioredoxin disulfide + Sulfite + Adenosine 3',5'-bisphosphate (R02021, EC 1.8.4.8). Catalysed by phosphoadenosine phosphosulfate reductase: CPA52_00920.
4. Sulfite <=> Hydrogen sulfide. Hydrogen sulfide + 3 NADP+ + 3 H2O <=> Sulfite + 3 NADPH + 3 H+ (R00858, EC 1.8.1.2). Catalysed by sulfite reductase (NADPH) flavoprotein alpha-component: CPA52_00910; sulfite reductase (NADPH) hemoprotein beta-component: CPA52_00915.

[Phosphate acetyltransferase-acetate kinase pathway, acetyl-CoA => acetate (module M00579, complete in this genome)]
1. Acetyl-CoA <=> Acetyl phosphate. Acetyl-CoA + Orthophosphate <=> CoA + Acetyl phosphate (R00230, EC 2.3.1.8). Catalysed by phosphate acetyltransferase: CPA52_07185.
2. Acetyl phosphate <=> Acetate. ATP + Acetate <=> ADP + Acetyl phosphate (R00315, EC 2.7.2.1). Catalysed by acetate kinase: CPA52_07190.

[Reductive pentose phosphate cycle (Calvin cycle) (module M00165, partly present)]
1. CO2 + D-Ribulose 1,5-bisphosphate <=> 3-Phospho-D-glycerate. Reaction R00024. No gene is listed for this step.
2. 3-Phospho-D-glycerate <=> 3-Phospho-D-glyceroyl phosphate. ATP + 3-Phospho-D-glycerate <=> ADP + 3-Phospho-D-glyceroyl phosphate (R01512, EC 2.7.2.3). Catalysed by phosphoglycerate kinase: pgk (CPA52_12740).
3. 3-Phospho-D-glyceroyl phosphate <=> D-Glyceraldehyde 3-phosphate. D-Glyceraldehyde 3-phosphate + Orthophosphate + NAD+ <=> 3-Phospho-D-glyceroyl phosphate + NADH + H+ (R01061, EC 1.2.1.12). Catalysed by glyceraldehyde 3-phosphate dehydrogenase (phosphorylating): CPA52_05840, gap (CPA52_07345).
4. D-Glyceraldehyde 3-phosphate <=> Glycerone phosphate (R01015, EC 5.3.1.1). Catalysed by triosephosphate isomerase (TIM): CPA52_04820.
5. D-Glyceraldehyde 3-phosphate + Glycerone phosphate <=> D-Fructose 1,6-bisphosphate. D-Fructose 1,6-bisphosphate <=> Glycerone phosphate + D-Glyceraldehyde 3-phosphate (R01068, EC 4.1.2.13). Catalysed by fructose-bisphosphate aldolase, class II: CPA52_10475, CPA52_12735.
6. D-Fructose 1,6-bisphosphate <=> D-Fructose 6-phosphate. D-Fructose 1,6-bisphosphate + H2O <=> D-Fructose 6-phosphate + Orthophosphate (R00762, EC 3.1.3.11). Catalysed by fructose-1,6-bisphosphatase I: CPA52_10470, CPA52_13765.
7. D-Fructose 6-phosphate + D-Glyceraldehyde 3-phosphate <=> D-Erythrose 4-phosphate + D-Xylulose 5-phosphate. Reaction R01067 (tkt), as in step 8 of module M00004.
8. D-Erythrose 4-phosphate + Glycerone phosphate <=> Sedoheptulose 1,7-bisphosphate. Sedoheptulose 1,7-bisphosphate <=> Glycerone phosphate + D-Erythrose 4-phosphate (R01829, EC 4.1.2.13). Catalysed by fructose-bisphosphate aldolase, class II: CPA52_10475, CPA52_12735.
9. From the product of step 7: D-Erythrose 4-phosphate + D-Fructose 6-phosphate <=> Sedoheptulose 7-phosphate + D-Glyceraldehyde 3-phosphate. Reaction R08575 (tal), as in step 7 of module M00004.
10. From the product of step 8: Sedoheptulose 1,7-bisphosphate <=> Sedoheptulose 7-phosphate. Reaction R01845. No gene is listed for this step.
11. Sedoheptulose 7-phosphate + D-Glyceraldehyde 3-phosphate <=> D-Ribose 5-phosphate + D-Xylulose 5-phosphate. Reaction R01641 (tkt), as in step 6 of module M00004.
12. D-Ribose 5-phosphate <=> D-Ribulose 5-phosphate. Reaction R01056 (CPA52_12380), as in step 5 of module M00004.
13. From the product of step 11: D-Xylulose 5-phosphate <=> D-Ribulose 5-phosphate. Reaction R01529 (CPA52_14305), as in step 4 of module M00004.
14. D-Ribulose 5-phosphate <=> D-Ribulose 1,5-bisphosphate. Reaction R01523. No gene is listed for this step.

[Assimilatory nitrate reduction, nitrate => ammonia (module M00531, partly present)]
1. Nitrate <=> Nitrite. Nitrite + Acceptor + H2O <=> Nitrate + Reduced acceptor (R00798, EC 1.7.99.-). Catalysed by assimilatory nitrate reductase catalytic subunit: CPA52_09430.
2. Nitrite <=> Ammonia. Ammonia + 3 NAD+ + 2 H2O <=> Nitrite + 3 NADH + 3 H+ (R00787, EC 1.7.1.15). Catalysed by nitrite reductase (NADH) large subunit: CPA52_09375, CPA52_09435; nitrite reductase (NADH) small subunit: nirD (CPA52_09380).

[Further reactions]
  Acetyl-CoA <=> Malonyl-CoA. ATP + Acetyl-CoA + HCO3- <=> ADP + Orthophosphate + Malonyl-CoA (R00742, EC 6.4.1.2). Catalysed by acetyl-CoA carboxylase, biotin carboxylase subunit: accC (CPA52_01465); acetyl-CoA carboxylase carboxyl transferase subunit alpha: CPA52_05200; acetyl-CoA carboxylase carboxyl transferase subunit beta: CPA52_04875; acetyl-CoA carboxylase biotin carboxyl carrier protein: accB (CPA52_01460).
  3-Hydroxypropionyl-CoA <=> Propenoyl-CoA. 3-Hydroxypropionyl-CoA <=> Propenoyl-CoA + H2O (R03045, EC 4.2.1.17). Catalysed by 3-hydroxyacyl-CoA dehydrogenase / enoyl-CoA hydratase / 3-hydroxybutyryl-CoA epimerase: CPA52_11195; 3-hydroxyacyl-CoA dehydrogenase / enoyl-CoA hydratase / 3-hydroxybutyryl-CoA epimerase / enoyl-CoA isomerase: CPA52_15970.
  Propenoyl-CoA <=> Propanoyl-CoA. Propanoyl-CoA + NADP+ <=> Propenoyl-CoA + NADPH + H+ (R00919, EC 1.3.1.-). Catalysed by acrylyl-CoA reductase (NADPH): CPA52_07940.
  Crotonoyl-CoA <=> (S)-3-Hydroxybutanoyl-CoA. (S)-3-Hydroxybutanoyl-CoA <=> Crotonoyl-CoA + H2O (R03026, EC 4.2.1.17). Catalysed by 3-hydroxyacyl-CoA dehydrogenase / enoyl-CoA hydratase / 3-hydroxybutyryl-CoA epimerase: CPA52_11195; 3-hydroxyacyl-CoA dehydrogenase / enoyl-CoA hydratase / 3-hydroxybutyryl-CoA epimerase / enoyl-CoA isomerase: CPA52_15970.
  (S)-3-Hydroxybutanoyl-CoA <=> Acetoacetyl-CoA. (S)-3-Hydroxybutanoyl-CoA + NAD+ <=> Acetoacetyl-CoA + NADH + H+ (R01975, EC 1.1.1.35). Catalysed by 3-hydroxyacyl-CoA dehydrogenase / enoyl-CoA hydratase / 3-hydroxybutyryl-CoA epimerase: CPA52_11195; 3-hydroxyacyl-CoA dehydrogenase / enoyl-CoA hydratase / 3-hydroxybutyryl-CoA epimerase / enoyl-CoA isomerase: CPA52_15970.
  Acetoacetyl-CoA <=> Acetyl-CoA. 2 Acetyl-CoA <=> CoA + Acetoacetyl-CoA (R00238, EC 2.3.1.16, 2.3.1.9). Catalysed by acetyl-CoA C-acetyltransferase: CPA52_07800, CPA52_08425; acetyl-CoA acyltransferase: fadI (CPA52_11200), CPA52_15975.
  Succinate <=> Succinyl-CoA. ATP + Succinate + CoA <=> ADP + Orthophosphate + Succinyl-CoA (R00405, EC 6.2.1.5). Catalysed by succinyl-CoA synthetase alpha subunit: CPA52_08685; succinyl-CoA synthetase beta subunit: CPA52_08690.
  2-Oxoglutarate <=> Isocitrate. Isocitrate + NADP+ <=> 2-Oxoglutarate + CO2 + NADPH + H+ (R00267, EC 1.1.1.42). Catalysed by isocitrate dehydrogenase: CPA52_07055, CPA52_09140.
  Isocitrate <=> cis-Aconitate. Isocitrate <=> cis-Aconitate + H2O (R01900, EC 4.2.1.3). Catalysed by aconitate hydratase: acnA; aconitate hydratase 2 / 2-methylisocitrate dehydratase: acnB.
  cis-Aconitate <=> Citrate. Citrate <=> cis-Aconitate + H2O (R01325, EC 4.2.1.3). Catalysed by aconitate hydratase: acnA; aconitate hydratase 2 / 2-methylisocitrate dehydratase: acnB.
  Oxaloacetate + Acetyl-CoA <=> Citrate. Citrate + CoA <=> Acetyl-CoA + H2O + Oxaloacetate (R00351, EC 2.3.3.1, 2.3.3.5). Catalysed by citrate synthase: gltA (CPA52_08725); 2-methylcitrate synthase: CPA52_09505.
  Isocitrate <=> Oxalosuccinate. Isocitrate + NADP+ <=> Oxalosuccinate + NADPH + H+ (R01899, EC 1.1.1.42). Catalysed by isocitrate dehydrogenase: CPA52_07055, CPA52_09140.
  Oxalosuccinate <=> 2-Oxoglutarate. Oxalosuccinate <=> 2-Oxoglutarate + CO2 (R00268, EC 1.1.1.42). Catalysed by isocitrate dehydrogenase: CPA52_07055, CPA52_09140.
  2-Oxoglutarate <=> L-Glutamate. L-Glutamate + NADP+ + H2O <=> 2-Oxoglutarate + Ammonia + NADPH + H+ (R00248, EC 1.4.1.13). Catalysed by glutamate synthase (NADPH) large chain: CPA52_09735; glutamate synthase (NADPH) small chain: CPA52_09730.
  5-Oxopentanoate <=> Glutarate. 5-Oxopentanoate + NAD+ + H2O <=> Glutarate + NADH + H+ (R02401, EC 1.2.1.20). Catalysed by succinate-semialdehyde dehydrogenase / glutarate-semialdehyde dehydrogenase: CPA52_03285, gabD (CPA52_14130).
  L-Lysine <=> D-Lysine (R00460, EC 5.1.1.10). Catalysed by amino-acid racemase: CPA52_04140.
  Glycine <=> L-Serine. 5,10-Methylenetetrahydrofolate + Glycine + H2O <=> Tetrahydrofolate + L-Serine (R00945, EC 2.1.2.1). Catalysed by glycine hydroxymethyltransferase: glyA (CPA52_03410).
  Hydroxypyruvate <=> D-Glycerate. D-Glycerate + NAD+ <=> Hydroxypyruvate + NADH + H+ (R01388, EC 1.1.1.29, 1.1.1.81). Catalysed by glycerate dehydrogenase: CPA52_02375; glyoxylate/hydroxypyruvate reductase: CPA52_11530.
  2-Phospho-D-glycerate <=> Phosphoenolpyruvate. 2-Phospho-D-glycerate <=> Phosphoenolpyruvate + H2O (R00658, EC 4.2.1.11). Catalysed by enolase 1/2/3: CPA52_12000.
  5-Carboxy-2-pentenoyl-CoA <=> (3S)-3-Hydroxyadipyl-CoA. 5-Carboxy-2-pentenoyl-CoA + H2O <=> (3S)-3-Hydroxyadipyl-CoA (R06942, EC 4.2.1.17). Catalysed by 3-hydroxyacyl-CoA dehydrogenase / enoyl-CoA hydratase / 3-hydroxybutyryl-CoA epimerase: CPA52_11195; 3-hydroxyacyl-CoA dehydrogenase / enoyl-CoA hydratase / 3-hydroxybutyryl-CoA epimerase / enoyl-CoA isomerase: CPA52_15970.
  (3S)-3-Hydroxyadipyl-CoA <=> 3-Oxoadipyl-CoA. (3S)-3-Hydroxyadipyl-CoA + NAD+ <=> 3-Oxoadipyl-CoA + NADH + H+ (R06941, EC 1.1.1.35). Catalysed by 3-hydroxyacyl-CoA dehydrogenase / enoyl-CoA hydratase / 3-hydroxybutyryl-CoA epimerase: CPA52_11195; 3-hydroxyacyl-CoA dehydrogenase / enoyl-CoA hydratase / 3-hydroxybutyryl-CoA epimerase / enoyl-CoA isomerase: CPA52_15970.
  3-Oxoadipyl-CoA <=> Succinyl-CoA. Succinyl-CoA + Acetyl-CoA <=> CoA + 3-Oxoadipyl-CoA (R00829, EC 2.3.1.16). Catalysed by acetyl-CoA acyltransferase: fadI, CPA52_15975.
  Acetate <=> Acetyl-CoA. ATP + Acetate + CoA <=> AMP + Diphosphate + Acetyl-CoA (R00235, EC 6.2.1.1). Catalysed by acetyl-CoA synthetase: acs (CPA52_12225).
  10-Formyltetrahydrofolate <=> 5,10-Methenyltetrahydrofolate. 5,10-Methenyltetrahydrofolate + H2O <=> 10-Formyltetrahydrofolate + H+ (R01655, EC 3.5.4.9). Catalysed by methylenetetrahydrofolate dehydrogenase (NADP+) / methenyltetrahydrofolate cyclohydrolase: CPA52_04935.
  5,10-Methenyltetrahydrofolate <=> 5,10-Methylenetetrahydrofolate. 5,10-Methylenetetrahydrofolate + NADP+ <=> 5,10-Methenyltetrahydrofolate + NADPH (R01220, EC 1.5.1.5). Catalysed by methylenetetrahydrofolate dehydrogenase (NADP+) / methenyltetrahydrofolate cyclohydrolase: CPA52_04935.
  (2R)-3-Sulfolactate <=> 3-Sulfopyruvate. (2R)-3-Sulfolactate + NAD+ <=> 3-Sulfopyruvate + NADH + H+ (R07136, EC 1.1.1.37). Catalysed by malate dehydrogenase: CPA52_02125.
  D-Galactonate <=> 2-Dehydro-3-deoxy-D-galactonate. D-Galactonate <=> 2-Dehydro-3-deoxy-D-galactonate + H2O (R03033, EC 4.2.1.6). Catalysed by galactonate dehydratase: CPA52_01585.
  L-Aspartate <=> 4-Phospho-L-aspartate. ATP + L-Aspartate <=> ADP + 4-Phospho-L-aspartate (R00480, EC 2.7.2.4). Catalysed by aspartate kinase: CPA52_02850, CPA52_06420; bifunctional aspartokinase / homoserine dehydrogenase 1: CPA52_03395; bifunctional aspartokinase / homoserine dehydrogenase 2: CPA52_14370.
  4-Phospho-L-aspartate <=> L-Aspartate 4-semialdehyde. L-Aspartate 4-semialdehyde + Orthophosphate + NADP+ <=> 4-Phospho-L-aspartate + NADPH + H+ (R02291, EC 1.2.1.11). Catalysed by aspartate-semialdehyde dehydrogenase: CPA52_04860.
  5-Carboxymethyl-2-hydroxymuconate <=> 5-Carboxy-2-oxohept-3-enedioate (R04379, EC 5.3.3.10). Catalysed by 5-carboxymethyl-2-hydroxymuconate isomerase: CPA52_01820.
  2-Dehydro-3-deoxy-D-gluconate <=> 2-Dehydro-3-deoxy-6-phospho-D-gluconate. ATP + 2-Dehydro-3-deoxy-D-gluconate <=> ADP + 2-Dehydro-3-deoxy-6-phospho-D-gluconate (R01541, EC 2.7.1.45). Catalysed by 2-dehydro-3-deoxygluconokinase: CPA52_10485.
  3-Oxopropanoate <=> Acetyl-CoA. 3-Oxopropanoate + CoA + NAD+ <=> Acetyl-CoA + CO2 + NADH + H+ (R00705, EC 1.2.1.18, 1.2.1.27). Catalysed by malonate-semialdehyde dehydrogenase (acetylating) / methylmalonate-semialdehyde dehydrogenase: mmsA (CPA52_07805).
  3-Oxopropanoate <=> Acetyl-CoA. 3-Oxopropanoate + CoA + NADP+ <=> Acetyl-CoA + CO2 + NADPH + H+ (R00706, EC 1.2.1.18). Catalysed by malonate-semialdehyde dehydrogenase (acetylating) / methylmalonate-semialdehyde dehydrogenase: mmsA.
  Oxaloacetate <=> Phosphoenolpyruvate. ATP + Oxaloacetate <=> ADP + Phosphoenolpyruvate + CO2 (R00341, EC 4.1.1.49). Catalysed by phosphoenolpyruvate carboxykinase (ATP): CPA52_14875.
  (S)-Malate <=> Pyruvate + CO2. (S)-Malate + NADP+ <=> Pyruvate + CO2 + NADPH + H+ (R00216, EC 1.1.1.40). Catalysed by malate dehydrogenase (oxaloacetate-decarboxylating)(NADP+): CPA52_14385.
  Glycolate <=> Glyoxylate. Glycolate + NADP+ <=> Glyoxylate + NADPH + H+ (R00465, EC 1.1.1.79). Catalysed by glyoxylate/hydroxypyruvate reductase: CPA52_11530.
  Glycolate <=> Glyoxylate. Glycolate + NAD+ <=> Glyoxylate + NADH + H+ (R00717, EC 1.1.1.29). Catalysed by glycerate dehydrogenase: CPA52_02375.
  Fumarate + Acetoacetate <=> 4-Fumarylacetoacetate. Acetoacetate + Fumarate <=> 4-Fumarylacetoacetate + H2O (R01364, EC 3.7.1.2). Catalysed by fumarylacetoacetase: fahA (CPA52_04440).
  Pyruvate <=> Phosphoenolpyruvate. ATP + Pyruvate <=> ADP + Phosphoenolpyruvate (R00200, EC 2.7.1.40). Catalysed by pyruvate kinase: pyk (CPA52_07545).
  Pyruvate <=> Acetyl-CoA. Pyruvate + CoA + NAD+ <=> Acetyl-CoA + CO2 + NADH + H+ (R00209, EC 1.2.1.104). Catalysed by pyruvate dehydrogenase E1 component: aceE (CPA52_02080); dihydrolipoyl dehydrogenase: lpdA (CPA52_02090), CPA52_11905; pyruvate dehydrogenase E2 component (dihydrolipoyllysine-residue acetyltransferase): aceF (CPA52_02085).
  Succinate semialdehyde <=> Succinate. Succinate semialdehyde + NAD+ + H2O <=> Succinate + NADH + H+ (R00713, EC 1.2.1.16). Catalysed by succinate-semialdehyde dehydrogenase / glutarate-semialdehyde dehydrogenase: CPA52_03285, gabD.
  Succinate semialdehyde <=> Succinate. Succinate semialdehyde + NADP+ + H2O <=> Succinate + NADPH + H+ (R00714, EC 1.2.1.16, 1.2.1.79). Catalysed by succinate-semialdehyde dehydrogenase / glutarate-semialdehyde dehydrogenase: CPA52_03285, gabD.
  L-Glutamate <=> L-Glutamine. 2 L-Glutamate + NADP+ <=> L-Glutamine + 2-Oxoglutarate + NADPH + H+ (R00114, EC 1.4.1.13). Catalysed by glutamate synthase (NADPH) large chain: CPA52_09735; glutamate synthase (NADPH) small chain: CPA52_09730.
